One subsystem of carveme_model (segrelab/GEM-atcc27126), a genome-scale metabolic model of an organism or community that the file does not name: 10 reactions and 2 genes.
The model file names no subsystems; reactions are grouped by the subsystem or pathway that their identifiers have in BiGG, VMH, KEGG or MetaCyc, so a group may be only a fragment of its pathway.

1. Allantoate amidinohydrolase  reversible, EC 3.5.3.4
   Allantoate + H2O <=> (-)-Ureidoglycolate + Urea  (cytosol)
   Rhea 11016, 11017; KEGG R02422; MetaNetX MNXR95767

2. Phosphoribosylpyrophosphate synthetase, EC 2.7.6.1
   ATP + Alpha-D-Ribose 5-phosphate <=> AMP + H+ + 5-Phospho-alpha-D-ribose 1-diphosphate  (cytosol)
   Genes: WP_014949014.1
   MetaNetX MNXR103215

3. ATP phosphoribosyltransferase, EC 2.4.2.17
   ATP + 5-Phospho-alpha-D-ribose 1-diphosphate => Diphosphate + 1-(5-Phosphoribosyl)-ATP  (cytosol)
   Rhea 18473, 18474; KEGG R01071; MetaNetX MNXR96132

4. ASLP
   L-Aspartate + CO2 + Ammonium <=> N-Carbamoyl-L-aspartate + H2O + 2 H+  (cytosol)

5. Histidinol dehydrogenase, EC 1.1.1.23
   H2O + L-Histidinol + 2 NAD+ => 3 H+ + L-Histidine + 2 NADH  (cytosol)
   Rhea 20641, 20642; KEGG R01158; MetaNetX MNXR100587

6. Phosphoribosyl-AMP cyclohydrolase, EC 3.5.4.19
   H2O + 1-(5-Phosphoribosyl)-AMP => 1-(5-Phosphoribosyl)-5-[(5-phosphoribosylamino)methylideneamino]imidazole-4-carboxamide  (cytosol)
   Rhea 20049, 20050; KEGG R04037; MetaNetX MNXR103154

7. 1-(5-phosphoribosyl)-5-[(5-phosphoribosylamino)methylideneamino)imidazole-4-carboxamide isomerase, EC 5.3.1.16
   1-(5-Phosphoribosyl)-5-[(5-phosphoribosylamino)methylideneamino]imidazole-4-carboxamide <=> 5-[(5-phospho-1-deoxyribulos-1-ylamino)methylideneamino]-1-(5-phosphoribosyl)imidazole-4-carboxamide  (cytosol)
   Rhea 15469, 15470; KEGG R04640; MetaNetX MNXR103169

8. Imidazole-glycerol-3-phosphate synthase, EC 2.4.2.-, 4.1.3.-
   L-Glutamine + 5-[(5-phospho-1-deoxyribulos-1-ylamino)methylideneamino]-1-(5-phosphoribosyl)imidazole-4-carboxamide => 5-Amino-1-(5-Phospho-D-ribosyl)imidazole-4-carboxamide + D-erythro-1-(Imidazol-4-yl)glycerol 3-phosphate + L-Glutamate + H+  (cytosol)
   Rhea 24793, 24794; KEGG R04558; MetaNetX MNXR100811

9. Imidazoleglycerol-phosphate dehydratase, EC 4.2.1.19
   D-erythro-1-(Imidazol-4-yl)glycerol 3-phosphate => H2O + 3-(Imidazol-4-yl)-2-oxopropyl phosphate  (cytosol)
   Rhea 11040, 11041; KEGG R03457; MetaNetX MNXR100813

10. Histidinol-phosphate transaminase, EC 2.6.1.9
   L-Glutamate + 3-(Imidazol-4-yl)-2-oxopropyl phosphate => 2-Oxoglutarate + L-Histidinol phosphate  (cytosol)
   Genes: WP_014950029.1
   Rhea 23744, 23745; KEGG R03243; MetaNetX MNXR95852

Genes: WP_014950029.1, WP_014949014.1

Subsystem: Histidine metabolism